AUG15_reduced_model_CF_ZeLa_P4_Bio144 (LewisLabUCSD/iCHO3K): ARACHIDONIC ACID METABOLISM
Organism: an organism or community that the file does not name
11 reactions and 15 genes.

1. GapFill-R07034 (HMR_0960)
   2 reduced glutathione + 5-hydroperoxy-6-trans-8,11,14-cis-eicosatetraenoate <=> h2o + oxidized glutathione + 5(s)-hete  (cytosol)
   Genes: Gpx2 or Gpx7 or Gpx3 or Gpx6 or Gpx5 or Gpx1 or Gpx8

2. RE3476 (RE3476C)
   NADP+ + 5(s)-hete <=> H+ + NADPH + 5-oxo-(6e,8z,11z,14z)-eicosatetraenoic acid  (cytosol)
   Genes: Chcr2 or LOC100752270 or Chcr1

3. Carbonyl Reductase (NADPH) (HMR_0980)
   NADP+ + 5,12-dihydroxy-6,8,10,14-eicosatetraenoic acid <=> H+ + NADPH + 5-oxo-(6e,8z,11z,14z)-eicosatetraenoic acid  (cytosol)
   Genes: LOC100771290 or Cbr3

4. RE3526 (RE3526C)
   o2 + 2 5-oxo-(6e,8z,11z,14z)-eicosatetraenoic acid => 2 5-oxo-12(s)-hydroxy-eicosa-6e,8z,10e,14z-tetraenoate  (cytosol)
   Genes: Alox12

5. RE3470 (RE3470C)
   NADP+ + 5,12-dihydroxy-6,8,10,14-eicosatetraenoic acid <=> H+ + NADPH + 5-oxo-12(s)-hydroxy-eicosa-6e,8z,10e,14z-tetraenoate  (cytosol)
   Genes: Chcr2 or LOC100752270 or Chcr1

6. Arachidonate:Oxygen 12-Oxidoreductase (HMR_1033)
   o2 + arachidonic acid => 12(S)-HPETE  (endoplasmic reticulum)
   Genes: Alox12

7. Glutathione Peroxidase (HMR_1049)
   12(S)-HPETE <=> (5z,9e,14z)-(8xi,11r,12s)-11,12-epoxy-8-hydroxyicosa-5,9,14-trienoate  (endoplasmic reticulum)
   Genes: Gpx7 or Prdx6 or Gpx8 or Gpx4 or Gpx2 or Gpx6 or Gpx3 or Gpx5 or Gpx1

8. Arachidonate:Oxygen 12-Oxidoreductase (HMR_1034)
   o2 + arachidonic acid => 12(S)-HPETE  (peroxisome)
   Genes: Alox12

9. Glutathione Peroxidase (HMR_1048)
   12(S)-HPETE <=> (5z,9e,14z)-(8xi,11r,12s)-11,12-epoxy-8-hydroxyicosa-5,9,14-trienoate  (peroxisome)
   Genes: Gpx7 or Prdx6 or Gpx8 or Gpx4 or Gpx2 or Gpx6 or Gpx3 or Gpx5 or Gpx1

10. RE3520 (RE3520C)
   12(S)-HPETE <=> (5z,9e,14z)-(8xi,11r,12s)-11,12-epoxy-8-hydroxyicosa-5,9,14-trienoate  (cytosol)
   Genes: Gpx4

11. RE3520 (RE3520E)
   12(S)-HPETE <=> (5z,9e,14z)-(8xi,11r,12s)-11,12-epoxy-8-hydroxyicosa-5,9,14-trienoate  (extracellular space)
   Genes: Gpx5 or Gpx6 or Gpx7 or Gpx3